Pentose phosphate pathway in Ligilactobacillus salivarius
Subsystem of Lactobacillus salivarius strain NCIMB8816 (Tjmoutinho/Lactobacillus), a genome-scale metabolic model of Ligilactobacillus salivarius. It holds 14 reactions and 13 genes.
The model file names no subsystems; reactions are grouped by the subsystem or pathway that their identifiers have in BiGG, VMH, KEGG or MetaCyc, so a group may be only a fragment of its pathway.

1. ATP:D-ribose 5-phosphotransferase (rxn00772_c), EC 2.7.1.15
   ATP + D-Ribose <-> ADP + H+ + ribose-5-phosphate  (cytosol)
   Genes: 1624__SBML_DOT/SBML_DOT__peg_._161

2. ATP:D-ribose-5-phosphate diphosphotransferase (rxn00770_c), EC 2.7.6.1
   ATP + ribose-5-phosphate <-> AMP + H+ + PRPP  (cytosol)
   Genes: 1624__SBML_DOT/SBML_DOT__peg_._1112 or 1624__SBML_DOT/SBML_DOT__peg_._520

3. D-Ribose 1,5-phosphomutase (rxn00778_c), EC 5.4.2.2, 5.4.2.7
   Ribose 1-phosphate <-> ribose-5-phosphate  (cytosol)
   Genes: 1624__SBML_DOT/SBML_DOT__peg_._199

4. ATP:2-dehydro-3-deoxy-D-gluconate 6-phosphotransferase (rxn01123_c), EC 2.7.1.178, 2.7.1.45
   ATP + 2-keto-3-deoxygluconate <-> ADP + H+ + 2-Keto-3-deoxy-6-phosphogluconate  (cytosol)
   Genes: 1624__SBML_DOT/SBML_DOT__peg_._494

5. ATP:(R)-glycerate 2-phosphotransferase (rxn08647_c), EC 2.7.1.-, 2.7.1.165, 2.7.1.31
   ATP + Glycerate <-> ADP + H+ + 2-Phospho-D-glycerate  (cytosol)
   Genes: 1624__SBML_DOT/SBML_DOT__peg_._583

6. Deoxyribokinase (rxn01987_c), EC 2.7.1.15
   ADP + H+ + deoxyribose-5-phosphate <-> ATP + Thyminose  (cytosol)
   Genes: 1624__SBML_DOT/SBML_DOT__peg_._161

7. beta-D-Glucose-6-phosphate:NADP+ 1-oxoreductase (rxn01975_c), EC 1.1.1.49
   NADP + beta-D-Glucose 6-phosphate <-> NADPH + H+ + 6-phospho-D-glucono-1-5-lactone  (cytosol)
   Genes: 1624__SBML_DOT/SBML_DOT__peg_._1217

8. 6-Phospho-D-glucono-1,5-lactone lactonohydrolase (rxn01476_c), EC 3.1.1.31
   H2O + 6-phospho-D-glucono-1-5-lactone -> H+ + 6-Phospho-D-gluconate  (cytosol)
   Genes: 1624__SBML_DOT/SBML_DOT__peg_._1828

9. 6-Phospho-D-gluconate:NADP+ 2-oxidoreductase (decarboxylating) (rxn01115_c), EC 1.1.1.351, 1.1.1.44
   NADP + 6-Phospho-D-gluconate -> NADPH + CO2 + D-Ribulose5-phosphate  (cytosol)
   Genes: 1624__SBML_DOT/SBML_DOT__peg_._1396

10. D-Ribulose-5-phosphate 3-epimerase (rxn01116_c), EC 5.1.3.1
   D-Ribulose5-phosphate <-> D-Xylulose5-phosphate  (cytosol)
   Genes: 1624__SBML_DOT/SBML_DOT__peg_._874 or 1624__SBML_DOT/SBML_DOT__peg_._482

11. D-Xylulose 5-phosphate D-glyceraldehyde-3-phosphate-lyase (adding phosphate; acetyl-phosphate-forming) (rxn01187_c), EC 4.1.2.22, 4.1.2.9
   Phosphate + D-Xylulose5-phosphate -> H2O + Glyceraldehyde3-phosphate + Acetylphosphate  (cytosol)
   Genes: 1624__SBML_DOT/SBML_DOT__peg_._411

12. sedoheptulose-7-phosphate:D-glyceraldehyde-3-phosphate glyceronetransferase (rxn01333_c), EC 2.2.1.2
   Glyceraldehyde3-phosphate + Sedoheptulose7-phosphate <-> D-fructose-6-phosphate + D-Erythrose4-phosphate  (cytosol)
   Genes: 1624__SBML_DOT/SBML_DOT__peg_._890

13. Sedoheptulose-7-phosphate:D-glyceraldehyde-3-phosphate glycolaldehyde transferase (rxn01200_c), EC 2.2.1.1
   Glyceraldehyde3-phosphate + Sedoheptulose7-phosphate -> ribose-5-phosphate + D-Xylulose5-phosphate  (cytosol)

14. D-ribose-5-phosphate aldose-ketose-isomerase (rxn00777_c), EC 5.3.1.6
   D-Ribulose5-phosphate -> ribose-5-phosphate  (cytosol)